A KEGG organism pathway
Organism: Variovorax sp. YR566 (Prokaryotes > Bacteria > Betaproteobacteria > Variovorax)
The steps and any description are KEGG's general ones. This genome's genes are matched to them by orthology.
Only part of this genome's gene assignments is listed here.

## Reactions
- 3-Phospho-D-glycerate => 3-Phosphonooxypyruvate. 3-Phospho-D-glycerate + NAD+ <=> 3-Phosphonooxypyruvate + NADH + H+ (R01513, EC 1.1.1.95). Catalysed by D-3-phosphoglycerate dehydrogenase / 2-oxoglutarate reductase: ACTG4X_04525.
- 2-Phospho-D-glycerate <=> 3-Phospho-D-glycerate (R01518, EC 5.4.2.11). Catalysed by 2,3-bisphosphoglycerate-dependent phosphoglycerate mutase: gpmA (ACTG4X_27685).
- Pyruvate => Phosphoenolpyruvate. ATP + Pyruvate + H2O <=> AMP + Phosphoenolpyruvate + Orthophosphate (R00199, EC 2.7.9.2). Catalysed by pyruvate, water dikinase: ppsA (ACTG4X_22970).

Name of this pathway: Methane metabolism - Variovorax sp. YR566
KEGG pathway vay00680
Class: Metabolism > Energy metabolism
